A KEGG organism pathway
Organism: Aureimonas sp. SA4125 (Prokaryotes > Bacteria > Alphaproteobacteria > Aureimonas) (part 7 of 8)
The steps and any description are KEGG's general ones. This genome's genes are matched to them by orthology.

[Further reactions]
- CTP <=> CMP. CTP + H2O <=> CMP + Diphosphate (R00515, EC 3.6.1.9, 3.6.1.-). Catalysed by nucleoside triphosphate diphosphatase: Sa4125_22020; nucleoside triphosphate pyrophosphatase: Sa4125_00820, Sa4125_44030.
- CMP <=> Cytidine. CMP + H2O <=> Cytidine + Orthophosphate (R00511, EC 3.1.3.5). Catalysed by 5'/3'-nucleotidase: surE.
- Cytidine <=> Uridine. Cytidine + H2O <=> Uridine + Ammonia (R01878, EC 3.5.4.5). Catalysed by cytidine deaminase: cdd (Sa4125_01790).
- Uracil <=> Cytosine. Cytosine + H2O <=> Uracil + Ammonia (R00974, EC 3.5.4.1). Catalysed by cytosine/creatinine deaminase: codA1 (Sa4125_24270), Sa4125_39800.
- Uracil <=> Pseudouridine 5'-phosphate. Uracil + D-Ribose 5-phosphate <=> Pseudouridine 5'-phosphate + H2O (R01055, EC 4.2.1.70). Catalysed by pseudouridylate synthase: psuG (Sa4125_26260).
- CDP <=> CMP. ATP + CMP <=> ADP + CDP (R00512, EC 2.7.4.25). Catalysed by CMP/dCMP kinase: cmk (Sa4125_44200).
- dCTP <=> dUTP. dCTP + H2O <=> dUTP + Ammonia (R02325, EC 3.5.4.13). Catalysed by dCTP deaminase: Sa4125_11130.
- dUDP <=> dUMP. ATP + dUMP <=> ADP + dUDP (R02098, EC 2.7.4.9). Catalysed by dTMP kinase: tmk.
- L-Lysine <=> (3S)-3,6-Diaminohexanoate (R00461, EC 5.4.3.2). Catalysed by lysine 2,3-aminomutase: Sa4125_11570.
- D-Lysine <=> 6-Amino-2-oxohexanoate. D-Lysine + 2-Oxo acid <=> 6-Amino-2-oxohexanoate + D-Amino acid (R02851, EC 2.6.1.21). Catalysed by D-alanine transaminase: Sa4125_14330.
- L-Serine <=> Dehydroalanine. L-Serine <=> Dehydroalanine + H2O (R00590, EC 4.3.1.17). Catalysed by L-serine dehydratase: sda.
- L-Serine <=> 5,10-Methylenetetrahydromethanopterin. L-Serine + 5,6,7,8-Tetrahydromethanopterin <=> 5,10-Methylenetetrahydromethanopterin + Glycine + H2O (R09099, EC 2.1.2.1). Catalysed by glycine hydroxymethyltransferase: glyA.
- N-Acetyl-D-glucosamine <=> N-Acetyl-alpha-D-glucosamine 1-phosphate. N-Acetyl-D-glucosamine + ATP <=> N-Acetyl-alpha-D-glucosamine 1-phosphate + ADP (R08968, EC 2.7.1.162, 2.7.1.-). Catalysed by N-acetylmuramate 1-kinase: Sa4125_45690.
- Chitobiose <=> N-Acetyl-D-glucosamine. Chitobiose + H2O <=> 2 N-Acetyl-D-glucosamine (R00022, EC 3.2.1.52). Catalysed by beta-N-acetylhexosaminidase: Sa4125_18880.
- Uroporphyrinogen I <=> Coproporphyrinogen I. Uroporphyrinogen I <=> Coproporphyrinogen I + 4 CO2 (R04972, EC 4.1.1.37). Catalysed by uroporphyrinogen decarboxylase: hemE.
- Protoporphyrin <=> Magnesium protoporphyrin. ATP + Protoporphyrin + Magnesium cation + H2O <=> ADP + Orthophosphate + Magnesium protoporphyrin + 2 H+ (R03877, EC 6.6.1.1). Catalysed by magnesium chelatase subunit H: bchH (Sa4125_27560); magnesium chelatase subunit D: Sa4125_27820; magnesium chelatase subunit I: Sa4125_27830.
- Magnesium protoporphyrin <=> Magnesium protoporphyrin monomethyl ester. S-Adenosyl-L-methionine + Magnesium protoporphyrin <=> S-Adenosyl-L-homocysteine + Magnesium protoporphyrin monomethyl ester (R04237, EC 2.1.1.11). Catalysed by magnesium-protoporphyrin O-methyltransferase: Sa4125_27580.
- Links NADPH + Magnesium protoporphyrin monomethyl ester and NADP+ + Divinylprotochlorophyllide. Magnesium protoporphyrin monomethyl ester + 3 NADPH + 3 H+ + 3 Oxygen <=> Divinylprotochlorophyllide + 3 NADP+ + 5 H2O (R10068, EC 1.14.13.81). Catalysed by magnesium-protoporphyrin IX monomethyl ester (oxidative) cyclase: acsF (Sa4125_27640).
- Chlorophyllide <=> Chlorophyll a. Chlorophyllide + Phytyl diphosphate <=> Chlorophyll a + Diphosphate (R06284, EC 2.5.1.62). Catalysed by chlorophyll/bacteriochlorophyll a synthase: Sa4125_27500.
- Protochlorophyllide <=> Chlorophyllide. Chlorophyllide + Oxidized ferredoxin + 2 ADP + 2 Orthophosphate <=> Protochlorophyllide + Reduced ferredoxin + 2 ATP + 2 H2O (R06282, EC 1.3.7.7). Catalysed by light-independent protochlorophyllide reductase subunit L: bchL (Sa4125_27570); light-independent protochlorophyllide reductase subunit N: bchN (Sa4125_27540); light-independent protochlorophyllide reductase subunit B: bchB (Sa4125_27550).
- Heme <=> Heme O. Heme + H2O + trans,trans-Farnesyl diphosphate <=> Heme O + Diphosphate (R07411, EC 2.5.1.141). Catalysed by heme o synthase: ctaB (Sa4125_06360).
- Heme O <=> Heme A. Heme O + H2O + 2 Acceptor <=> Heme A + 2 Reduced acceptor (R07412, EC 1.17.99.9). Catalysed by heme a synthase: ctaA (Sa4125_16320).
- Hydroxyproline <=> L-1-Pyrroline-3-hydroxy-5-carboxylate. Hydroxyproline + NAD+ <=> L-1-Pyrroline-3-hydroxy-5-carboxylate + NADH + H+ (R03291, EC 1.5.1.2). Catalysed by pyrroline-5-carboxylate reductase: proC.
- Hydroxyproline <=> L-1-Pyrroline-3-hydroxy-5-carboxylate. Hydroxyproline + NADP+ <=> L-1-Pyrroline-3-hydroxy-5-carboxylate + NADPH + H+ (R03293, EC 1.5.1.2). Catalysed by pyrroline-5-carboxylate reductase: proC.
- alpha-D-Ribose 1-phosphate <=> D-Ribose 5-phosphate (R01057, EC 5.4.2.2, 5.4.2.7). Catalysed by phosphoglucomutase: pgm; phosphopentomutase: deoB (Sa4125_01850).
- UMP <=> UTP. UTP + H2O <=> UMP + Diphosphate (R00662, EC 3.6.1.9, 3.6.1.-). Catalysed by nucleoside triphosphate diphosphatase: Sa4125_22020; nucleoside triphosphate pyrophosphatase: Sa4125_00820, Sa4125_44030.
- UMP <=> Uridine. UMP + H2O <=> Uridine + Orthophosphate (R00963, EC 3.1.3.5). Catalysed by 5'/3'-nucleotidase: surE.
- UMP <=> Uracil. UMP + Diphosphate <=> Uracil + 5-Phospho-alpha-D-ribose 1-diphosphate (R00966, EC 2.4.2.9). Catalysed by uracil phosphoribosyltransferase: upp (Sa4125_01840).
- Thiamin diphosphate <=> Thiamin monophosphate. Thiamin diphosphate + H2O <=> Thiamin monophosphate + Orthophosphate (R00615, EC 3.6.1.-). Catalysed by ribosome biogenesis GTPase / thiamine phosphate phosphatase: rsgA.
- Thiamin diphosphate <=> Thiamin triphosphate. Thiamin diphosphate + ADP <=> Thiamin triphosphate + AMP (R11319, EC 2.7.4.3). Catalysed by adenylate kinase: adk.
- Inositol 1-phosphate <=> myo-Inositol. Inositol 1-phosphate + H2O <=> myo-Inositol + Orthophosphate (R01185, EC 3.1.3.25). Catalysed by myo-inositol-1(or 4)-monophosphatase: Sa4125_03680, Sa4125_10660, Sa4125_18740.
- myo-Inositol <=> 2,4,6/3,5-Pentahydroxycyclohexanone. myo-Inositol + NAD+ <=> 2,4,6/3,5-Pentahydroxycyclohexanone + NADH + H+ (R01183, EC 1.1.1.18). Catalysed by myo-inositol 2-dehydrogenase / D-chiro-inositol 1-dehydrogenase: idhA2 (Sa4125_10090), Sa4125_46560.
- 2,4,6/3,5-Pentahydroxycyclohexanone <=> 3D-3,5/4-Trihydroxycyclohexane-1,2-dione. 2,4,6/3,5-Pentahydroxycyclohexanone <=> 3D-3,5/4-Trihydroxycyclohexane-1,2-dione + H2O (R02782, EC 4.2.1.44). Catalysed by inosose dehydratase: iolE (Sa4125_10060).
- 3D-3,5/4-Trihydroxycyclohexane-1,2-dione <=> 5-Deoxy-D-glucuronate. 3D-3,5/4-Trihydroxycyclohexane-1,2-dione + H2O <=> 5-Deoxy-D-glucuronate (R08603, EC 3.7.1.22). Catalysed by 3D-(3,5/4)-trihydroxycyclohexane-1,2-dione acylhydrolase (decyclizing): iolD (Sa4125_10070).
- 5-Deoxy-D-glucuronate <=> 2-Deoxy-5-keto-D-gluconic acid (R08503, EC 5.3.1.30). Catalysed by 5-deoxy-glucuronate isomerase: Sa4125_10050.
- Menaquinone <=> Menaquinol. Menaquinone + H+ + NADH <=> Menaquinol + NAD+ (R02964, EC 1.6.5.2). Catalysed by NAD(P)H dehydrogenase (quinone): Sa4125_18520.
- 2-Polyprenyl-6-methoxyphenol <=> 2-Polyprenyl-6-methoxy-1,4-benzoquinone. 2-Polyprenyl-6-methoxyphenol + Oxygen <=> 2-Polyprenyl-6-methoxy-1,4-benzoquinone + H2O (R08773, EC 1.14.13.-). Catalysed by 2-octaprenyl-6-methoxyphenol hydroxylase: ubiH, Sa4125_42770.
- 2-Polyprenyl-6-methoxy-1,4-benzoquinone <=> 2-Polyprenyl-3-methyl-6-methoxy-1,4-benzoquinone. 2-Polyprenyl-6-methoxy-1,4-benzoquinone + S-Adenosyl-L-methionine <=> 2-Polyprenyl-3-methyl-6-methoxy-1,4-benzoquinone + S-Adenosyl-L-homocysteine (R08774). Catalysed by demethylmenaquinone methyltransferase / 2-methoxy-6-polyprenyl-1,4-benzoquinol methylase: ubiE.
- Links Ubiquinol and Ubiquinone. 2 Ubiquinol + Oxygen + 4 H+ <=> 2 Ubiquinone + 2 H2O + 4 H+ (R11325, EC 7.1.1.7). Catalysed by cytochrome bd ubiquinol oxidase subunit I: qxtA (Sa4125_03950); cytochrome bd ubiquinol oxidase subunit II: Sa4125_03940.
- meso-2,6-Diaminoheptanedioate <=> UDP-N-acetylmuramoyl-L-alanyl-gamma-D-glutamyl-meso-2,6-diaminopimelate. ATP + UDP-N-acetylmuramoyl-L-alanyl-D-glutamate + meso-2,6-Diaminoheptanedioate <=> ADP + Orthophosphate + UDP-N-acetylmuramoyl-L-alanyl-gamma-D-glutamyl-meso-2,6-diaminopimelate (R02788, EC 6.3.2.13). Catalysed by UDP-N-acetylmuramoyl-L-alanyl-D-glutamate--2,6-diaminopimelate ligase: murE (Sa4125_31330).
- UDP-N-acetylmuramoyl-L-alanyl-gamma-D-glutamyl-meso-2,6-diaminopimelate <=> UDP-N-acetylmuramoyl-L-alanyl-D-glutamyl-6-carboxy-L-lysyl-D-alanyl-D-alanine. ATP + UDP-N-acetylmuramoyl-L-alanyl-gamma-D-glutamyl-meso-2,6-diaminopimelate + D-Alanyl-D-alanine <=> ADP + Orthophosphate + UDP-N-acetylmuramoyl-L-alanyl-D-glutamyl-6-carboxy-L-lysyl-D-alanyl-D-alanine (R04617, EC 6.3.2.10). Catalysed by UDP-N-acetylmuramoyl-tripeptide--D-alanyl-D-alanine ligase: murF (Sa4125_31320).
- UDP-N-acetylmuramoyl-L-alanyl-D-glutamyl-6-carboxy-L-lysyl-D-alanyl-D-alanine <=> Undecaprenyl-diphospho-N-acetylmuramoyl-L-alanyl-D-glutamyl-meso-2,6-diaminopimeloyl-D-alanyl-D-alanine. UDP-N-acetylmuramoyl-L-alanyl-D-glutamyl-6-carboxy-L-lysyl-D-alanyl-D-alanine + di-trans,poly-cis-Undecaprenyl phosphate <=> UMP + Undecaprenyl-diphospho-N-acetylmuramoyl-L-alanyl-D-glutamyl-meso-2,6-diaminopimeloyl-D-alanyl-D-alanine (R05630, EC 2.7.8.13). Catalysed by phospho-N-acetylmuramoyl-pentapeptide-transferase: mraY (Sa4125_31310).
- Undecaprenyl-diphospho-N-acetylmuramoyl-L-alanyl-D-glutamyl-meso-2,6-diaminopimeloyl-D-alanyl-D-alanine <=> Undecaprenyl-diphospho-N-acetylmuramoyl-(N-acetylglucosamine)-L-alanyl-D-glutamyl-meso-2,6-diaminopimeloyl-D-alanyl-D-alanine. Undecaprenyl-diphospho-N-acetylmuramoyl-L-alanyl-D-glutamyl-meso-2,6-diaminopimeloyl-D-alanyl-D-alanine + UDP-N-acetyl-alpha-D-glucosamine <=> Undecaprenyl-diphospho-N-acetylmuramoyl-(N-acetylglucosamine)-L-alanyl-D-glutamyl-meso-2,6-diaminopimeloyl-D-alanyl-D-alanine + UDP (R05032, EC 2.4.1.227). Catalysed by UDP-N-acetylglucosamine--N-acetylmuramyl-(pentapeptide) pyrophosphoryl-undecaprenol N-acetylglucosamine transferase: murG (Sa4125_31280).
- UDP-glucose <=> D-Glucose 1-phosphate. UDP-glucose + H2O <=> UMP + D-Glucose 1-phosphate (R00287, EC 3.6.1.9). Catalysed by nucleoside triphosphate diphosphatase: Sa4125_22020.
- UDP-glucose <=> alpha,alpha'-Trehalose 6-phosphate. UDP-glucose + alpha-D-Glucose 6-phosphate <=> UDP + alpha,alpha'-Trehalose 6-phosphate (R02737, EC 2.4.1.15). Catalysed by trehalose 6-phosphate synthase: otsA (Sa4125_36100).
- alpha,alpha'-Trehalose 6-phosphate <=> alpha,alpha-Trehalose. alpha,alpha'-Trehalose 6-phosphate + H2O <=> alpha,alpha-Trehalose + Orthophosphate (R02778, EC 3.1.3.12). Catalysed by trehalose 6-phosphate phosphatase: otsB (Sa4125_36110).
- 2-Dehydro-3-deoxy-L-arabinonate <=> 2,5-Dioxopentanoate. 2-Dehydro-3-deoxy-L-arabinonate <=> 2,5-Dioxopentanoate + H2O (R02278, EC 4.2.1.43). Catalysed by 2-keto-3-deoxy-L-arabinonate dehydratase: Sa4125_16180.
- O-Succinyl-L-homoserine <=> L-Homocysteine. O-Succinyl-L-homoserine + Hydrogen sulfide <=> L-Homocysteine + Succinate (R01288, EC 2.5.1.-). Catalysed by O-succinylhomoserine sulfhydrylase: metZ (Sa4125_11120).
- (Indol-3-yl)acetamide <=> Indole-3-acetate. (Indol-3-yl)acetamide + H2O <=> Indole-3-acetate + Ammonia (R03096, EC 3.5.1.4). Catalysed by amidase: Sa4125_16640, Sa4125_27260, amiD.
- (Indol-3-yl)acetamide <=> 3-Indoleacetonitrile. (Indol-3-yl)acetamide <=> 3-Indoleacetonitrile + H2O (R04020, EC 4.2.1.84). Catalysed by nitrile hydratase subunit alpha: Sa4125_30590; nitrile hydratase subunit beta: Sa4125_30580.
- 3-Oxoadipyl-CoA <=> 3-Oxoadipate. Succinyl-CoA + 3-Oxoadipate <=> Succinate + 3-Oxoadipyl-CoA (R02990, EC 2.8.3.6). Catalysed by 3-oxoadipate CoA-transferase, alpha subunit: pcaI (Sa4125_07080).
- 3-Hydroxyanthranilate <=> Cinnavalininate. 2 3-Hydroxyanthranilate + 4 Oxygen <=> Cinnavalininate + 2 Superoxide + 2 Hydrogen peroxide + 2 H+ (R02670, EC 1.11.1.6). Catalysed by catalase: katA.
- Nicotinate D-ribonucleotide <=> Nicotinate. Nicotinate D-ribonucleotide + Diphosphate + ADP + Orthophosphate <=> Nicotinate + 5-Phospho-alpha-D-ribose 1-diphosphate + ATP + H2O + H+ (R01724, EC 6.3.4.21). Catalysed by nicotinate phosphoribosyltransferase: pncB (Sa4125_38880).
- Nicotinate <=> Nicotinamide. Nicotinamide + H2O <=> Nicotinate + Ammonia (R01268, EC 3.5.1.19). Catalysed by nicotinamidase/pyrazinamidase: Sa4125_16600.
- Nicotinate D-ribonucleotide <=> Deamino-NAD+. Deamino-NAD+ + H2O <=> AMP + Nicotinate D-ribonucleotide (R03004, EC 3.6.1.22, 3.6.1.9). Catalysed by NAD+ diphosphatase: Sa4125_02150; nucleoside triphosphate diphosphatase: Sa4125_22020.
- Nicotinate D-ribonucleotide <=> Nicotinate D-ribonucleoside. Nicotinate D-ribonucleotide + H2O <=> Nicotinate D-ribonucleoside + Orthophosphate (R03346, EC 3.1.3.5). Catalysed by 5'/3'-nucleotidase: surE.
- Nicotinate D-ribonucleoside <=> Nicotinate. Nicotinate D-ribonucleoside + Orthophosphate <=> Nicotinate + alpha-D-Ribose 1-phosphate + H+ (R02295, EC 2.4.2.1). Catalysed by purine-nucleoside phosphorylase: deoD.
- NAD+ <=> NADP+. ATP + NAD+ <=> ADP + NADP+ (R00104, EC 2.7.1.23). Catalysed by NAD+ kinase: nadK (Sa4125_24510).
- NAD+ <=> NADP+. NADPH + NAD+ <=> NADP+ + NADH (R00112, EC 1.6.1.1). Catalysed by NAD(P) transhydrogenase: Sa4125_01570.
- NAD+ <=> NADP+. NADPH + NAD+ + H+ <=> NADP+ + NADH + H+ (R13176, EC 7.1.1.1). Catalysed by proton-translocating NAD(P)+ transhydrogenase subunit alpha: Sa4125_35860, pntA2 (Sa4125_35870); proton-translocating NAD(P)+ transhydrogenase subunit beta: Sa4125_35850.
- dGDP <=> dGTP. dGTP + Pyruvate <=> dGDP + Phosphoenolpyruvate (R01858, EC 2.7.1.40). Catalysed by pyruvate kinase: Sa4125_10550.
- dGDP <=> dGMP. ATP + dGMP <=> ADP + dGDP (R02090, EC 2.7.4.8). Catalysed by guanylate kinase: gmk.
- dCDP <=> dCMP. ATP + dCMP <=> ADP + dCDP (R01665, EC 2.7.4.25). Catalysed by CMP/dCMP kinase: cmk.
- L-Alanine <=> Pyruvate. L-Alanine + NAD+ + H2O <=> Pyruvate + Ammonia + NADH + H+ (R00396, EC 1.4.1.1). Catalysed by alanine dehydrogenase: Sa4125_18590.
- L-Alanine <=> D-Alanine (R00401, EC 5.1.1.1). Catalysed by alanine racemase: Sa4125_15710.
- Formylmethanofuran <=> Formate. Formylmethanofuran + H2O <=> Formate + Methanofuran (R08060, EC 1.2.7.12). Catalysed by formylmethanofuran dehydrogenase subunit A: Sa4125_38470.
- Formate <=> CO2. Formate + NAD+ <=> H+ + CO2 + NADH (R00519, EC 1.17.1.9). Catalysed by formate dehydrogenase major subunit: fdhF (Sa4125_08300), Sa4125_16830; formate dehydrogenase iron-sulfur subunit: Sa4125_08270, Sa4125_16840; formate dehydrogenase subunit delta: fdsD (Sa4125_08320); formate dehydrogenase subunit gamma: Sa4125_08260, Sa4125_16850.
- 5,10-Methenyltetrahydromethanopterin <=> 5,10-Methylenetetrahydromethanopterin. 5,10-Methylenetetrahydromethanopterin + NADP+ <=> 5,10-Methenyltetrahydromethanopterin + NADPH (R08059, EC 1.5.1.-). Catalysed by methylene-tetrahydromethanopterin dehydrogenase: Sa4125_38510.
- 4-Guanidinobutanamide <=> 4-Guanidinobutanoate. 4-Guanidinobutanamide + H2O <=> 4-Guanidinobutanoate + Ammonia (R03180, EC 3.5.1.4). Catalysed by amidase: Sa4125_16640, Sa4125_27260, amiD.
- D-Arginine <=> 5-Guanidino-2-oxopentanoate. D-Arginine + 2-Oxo acid <=> 5-Guanidino-2-oxopentanoate + D-Amino acid (R02924, EC 2.6.1.21). Catalysed by D-alanine transaminase: Sa4125_14330.
- Indole <=> L-Tryptophan. L-Serine + Indole <=> L-Tryptophan + H2O (R00674, EC 4.2.1.20). Catalysed by tryptophan synthase alpha chain: trpA; tryptophan synthase beta chain: trpB.
- Pyridoxal phosphate <=> Pyridoxamine phosphate. Pyridoxamine phosphate + H2O + Oxygen <=> Pyridoxal phosphate + Ammonia + Hydrogen peroxide (R00277, EC 1.4.3.5). Catalysed by pyridoxamine 5'-phosphate oxidase: pdxH.
- Pyridoxamine phosphate <=> Pyridoxamine. ATP + Pyridoxamine <=> ADP + Pyridoxamine phosphate (R02493, EC 2.7.1.35). Catalysed by pyridoxine kinase: Sa4125_43570.
- D-Gluconic acid <=> D-Glucono-1,5-lactone. D-Glucono-1,5-lactone + H2O <=> D-Gluconic acid (R01519, EC 3.1.1.17). Catalysed by gluconolactonase: Sa4125_44650.
- D-Glucono-1,5-lactone <=> beta-D-Glucose. beta-D-Glucose + NAD+ <=> D-Glucono-1,5-lactone + NADH + H+ (R01520, EC 1.1.1.47). Catalysed by glucose 1-dehydrogenase: Sa4125_10960.
- D-Glucono-1,5-lactone <=> beta-D-Glucose. beta-D-Glucose + NADP+ <=> D-Glucono-1,5-lactone + NADPH + H+ (R01521, EC 1.1.1.47). Catalysed by glucose 1-dehydrogenase: Sa4125_10960.
- D-Glucono-1,5-lactone <=> D-Glucose. D-Glucose + Ubiquinone <=> D-Glucono-1,5-lactone + Ubiquinol (R06620, EC 1.1.5.2). Catalysed by quinoprotein glucose dehydrogenase: Sa4125_43920.
- D-Gluconic acid <=> 6-Phospho-D-gluconate. ATP + D-Gluconic acid <=> ADP + 6-Phospho-D-gluconate (R01737, EC 2.7.1.12). Catalysed by gluconokinase: Sa4125_01660.
- 2-Dehydro-3-deoxy-D-gluconate <=> (4S)-4,6-Dihydroxy-2,5-dioxohexanoate. 2-Dehydro-3-deoxy-D-gluconate + NAD+ <=> (4S)-4,6-Dihydroxy-2,5-dioxohexanoate + NADH + H+ (R01542, EC 1.1.1.127). Catalysed by 2-dehydro-3-deoxy-D-gluconate 5-dehydrogenase: Sa4125_04460.
- O-Phospho-L-serine <=> L-Cysteine. O-Phospho-L-serine + Hydrogen sulfide <=> L-Cysteine + Orthophosphate (R07274, EC 2.5.1.47). Catalysed by cysteine synthase: Sa4125_12650, cysK.
- Thymine <=> Thymidine. Thymidine + Orthophosphate <=> Thymine + 2-Deoxy-D-ribose 1-phosphate (R01570, EC 2.4.2.4). Catalysed by thymidine phosphorylase: deoA (Sa4125_01820).
- dTTP <=> dTMP. dTTP + H2O <=> dTMP + Diphosphate (R11323, EC 3.6.1.9, 3.6.1.-). Catalysed by nucleoside triphosphate diphosphatase: Sa4125_22020; nucleoside triphosphate pyrophosphatase: Sa4125_00820, Sa4125_44030.
- Thymidine <=> dTMP. dTMP + H2O <=> Thymidine + Orthophosphate (R01569, EC 3.1.3.5, 3.1.3.89). Catalysed by 5'/3'-nucleotidase: surE; 5'-nucleotidase: Sa4125_13810.
- 3-Hydroxypimeloyl-CoA <=> 3-Oxopimeloyl-CoA. 3-Hydroxypimeloyl-CoA + NAD+ <=> 3-Oxopimeloyl-CoA + NADH + H+ (R05305, EC 1.1.1.35). Catalysed by 3-hydroxyacyl-CoA dehydrogenase / enoyl-CoA hydratase / 3-hydroxybutyryl-CoA epimerase: fadB.
- Biotin <=> Biotinyl-5'-AMP. ATP + Biotin <=> Diphosphate + Biotinyl-5'-AMP (R01074, EC 6.3.4.15). Catalysed by BirA family transcriptional regulator, biotin operon repressor / biotin---[acetyl-CoA-carboxylase] ligase: birA (Sa4125_20020).
- Biotinyl-5'-AMP <=> Holo-[carboxylase]. Biotinyl-5'-AMP + Apo-[carboxylase] <=> AMP + Holo-[carboxylase] (R05145, EC 6.3.4.15). Catalysed by BirA family transcriptional regulator, biotin operon repressor / biotin---[acetyl-CoA-carboxylase] ligase: birA.
- (S)-Allantoin <=> (R)(-)-Allantoin (R03925, EC 5.1.99.3). Catalysed by allantoin racemase: Sa4125_06800, Sa4125_32930.
- Allantoate <=> (S)-Ureidoglycine. Allantoate + H2O <=> (S)-Ureidoglycine + Ammonia + CO2 (R02423, EC 3.5.3.9). Catalysed by allantoate deiminase: Sa4125_32860.
- (S)-Ureidoglycolate <=> Urea. (S)-Ureidoglycolate <=> Glyoxylate + Urea (R00776, EC 4.3.2.3). Catalysed by ureidoglycolate lyase: allA (Sa4125_38220).
- Urea <=> Urea-1-carboxylate. ATP + Urea + HCO3- <=> ADP + Orthophosphate + Urea-1-carboxylate (R00774, EC 6.3.4.6). Catalysed by urea/guanidine carboxylase: Sa4125_19420.
- Urea-1-carboxylate <=> CO2. Urea-1-carboxylate + H2O <=> 2 CO2 + 2 Ammonia (R00005, EC 3.5.1.54). Catalysed by allophanate hydrolase: Sa4125_19410.
- Urea <=> HCO3-. Urea + 2 H2O <=> HCO3- + 2 Ammonia (R13420, EC 3.5.1.5). Catalysed by urease subunit alpha: ureC (Sa4125_38310); urease subunit beta: ureB (Sa4125_38340); urease subunit gamma: ureA (Sa4125_38370).
- HCO3- <=> CO2. HCO3- + H+ <=> CO2 + H2O (R10092, EC 4.2.1.1). Catalysed by carbonic anhydrase: Sa4125_43550; carbonic anhydrase: Sa4125_13070.
- alpha-Maltose 1-phosphate <=> Amylose. alpha-Maltose 1-phosphate + Amylose(n) <=> Orthophosphate + Amylose(n+2) (R09994, EC 2.4.99.16). Catalysed by starch synthase (maltosyl-transferring): glgE (Sa4125_38050).
- Starch <=> Dextrin. Starch <=> Dextrin + Maltose (R02112, EC 3.2.1.1). Catalysed by maltose alpha-D-glucosyltransferase / alpha-amylase: Sa4125_38040.
- Maltodextrin <=> Maltose. Maltodextrin + H2O <=> Maltose (R11262, EC 3.2.1.1). Catalysed by maltose alpha-D-glucosyltransferase / alpha-amylase: Sa4125_38040.
- Maltose <=> alpha,alpha-Trehalose (R01557, EC 5.4.99.16). Catalysed by maltose alpha-D-glucosyltransferase / alpha-amylase: Sa4125_38040.
- Maltose <=> D-Glucose. Amylose + n D-Glucose <=> n Maltose (R05196, EC 2.4.1.25). Catalysed by 4-alpha-glucanotransferase: Sa4125_37960.
- 4a-Hydroxytetrahydrobiopterin <=> Dihydrobiopterin. 4a-Hydroxytetrahydrobiopterin <=> Dihydrobiopterin + H2O (R04734, EC 4.2.1.96). Catalysed by 4a-hydroxytetrahydrobiopterin dehydratase: Sa4125_38490.
- Tetrahydrobiopterin <=> 7,8-Dihydrobiopterin. Tetrahydrobiopterin + NADP+ <=> 7,8-Dihydrobiopterin + NADPH + H+ (R11765, EC 1.5.1.3). Catalysed by dihydrofolate reductase: Sa4125_30730.
- L-Ornithine <=> L-Proline. L-Ornithine <=> L-Proline + Ammonia (R00671, EC 4.3.1.12). Catalysed by ornithine cyclodeaminase: Sa4125_08580.
- 1-Hydroxy-1,2-dihydrolycopene <=> 3,4-Dihydroanhydrorhodovibrin. 1-Hydroxy-1,2-dihydrolycopene + S-Adenosyl-L-methionine <=> 3,4-Dihydroanhydrorhodovibrin + S-Adenosyl-L-homocysteine (R07527, EC 2.1.1.210). Catalysed by demethylspheroidene O-methyltransferase: Sa4125_27770.
- 3,4-Dihydroanhydrorhodovibrin <=> 3',4'-Dihydrorhodovibrin. 3,4-Dihydroanhydrorhodovibrin + H2O <=> 3',4'-Dihydrorhodovibrin (R07528, EC 4.2.1.131). Catalysed by carotenoid 1,2-hydratase: Sa4125_27800.
- 3',4'-Dihydrorhodovibrin <=> 3,4,3',4'-Tetrahydrospirilloxanthin. 3',4'-Dihydrorhodovibrin + S-Adenosyl-L-methionine <=> 3,4,3',4'-Tetrahydrospirilloxanthin + S-Adenosyl-L-homocysteine (R07529, EC 2.1.1.210). Catalysed by demethylspheroidene O-methyltransferase: Sa4125_27770.
- (2R)-3-Sulfolactate <=> 3-Sulfopyruvate. (2R)-3-Sulfolactate + NADP+ <=> 3-Sulfopyruvate + NADPH + H+ (R07137, EC 1.1.1.338). Catalysed by (2R)-3-sulfolactate dehydrogenase (NADP+): Sa4125_38850.
- Reduced FMN <=> Dimethylbenzimidazole. Reduced FMN + Oxygen <=> Dimethylbenzimidazole + D-Erythrose 4-phosphate + H2O (R09083, EC 1.13.11.79). Catalysed by 5,6-dimethylbenzimidazole synthase: bluB (Sa4125_04160).
- S-(Hydroxymethyl)glutathione <=> S-Formylglutathione. S-(Hydroxymethyl)glutathione + NAD+ <=> S-Formylglutathione + NADH + H+ (R06983, EC 1.1.1.284). Catalysed by S-(hydroxymethyl)glutathione dehydrogenase / alcohol dehydrogenase: adhC.
- S-Formylglutathione <=> Formate. S-Formylglutathione + H2O <=> Formate + Glutathione (R00527, EC 3.1.2.12). Catalysed by S-formylglutathione hydrolase: Sa4125_09970.
- 5,6,7,8-Tetrahydromethanopterin + Formaldehyde <=> 5,10-Methylenetetrahydromethanopterin. 5,6,7,8-Tetrahydromethanopterin + Formaldehyde <=> 5,10-Methylenetetrahydromethanopterin + H2O (R08058, EC 4.2.1.147). Catalysed by 5,6,7,8-tetrahydromethanopterin hydro-lyase: Sa4125_16230, fae (Sa4125_32480), Sa4125_38560.
- Methylamine <=> N-Methyl-L-glutamate. Methylamine + L-Glutamate <=> Ammonia + N-Methyl-L-glutamate (R01586, EC 2.1.1.21). Catalysed by methylamine---glutamate N-methyltransferase subunit A: glxB (Sa4125_08490); methylamine---glutamate N-methyltransferase subunit B: Sa4125_08480; methylamine---glutamate N-methyltransferase subunit C: gltB (Sa4125_08470).
- N-Methyl-L-glutamate <=> Formaldehyde. N-Methyl-L-glutamate + Acceptor + H2O <=> L-Glutamate + Formaldehyde + Reduced acceptor (R00609, EC 1.5.99.5). Catalysed by methylglutamate dehydrogenase subunit A: Sa4125_08560; methylglutamate dehydrogenase subunit B: Sa4125_08550; methylglutamate dehydrogenase subunit C: Sa4125_08540; methylglutamate dehydrogenase subunit D: Sa4125_08530.
- Trimethylamine N-oxide <=> Dimethylamine. Trimethylamine N-oxide <=> Dimethylamine + Formaldehyde (R02512, EC 4.1.2.32). Catalysed by trimethylamine-oxide aldolase: Sa4125_10160.
- Trimethylamine <=> Trimethylamine N-oxide. Trimethylamine + NADPH + H+ + Oxygen <=> Trimethylamine N-oxide + NADP+ + H2O (R05623, EC 1.14.13.148). Catalysed by trimethylamine monooxygenase: Sa4125_10150.
- Molybdoenzyme molybdenum cofactor <=> Guanylyl molybdenum cofactor. Molybdoenzyme molybdenum cofactor + GTP <=> Guanylyl molybdenum cofactor + Diphosphate (R11581, EC 2.7.7.77). Catalysed by molybdenum cofactor guanylyltransferase: mobA (Sa4125_16910).
- 5-Oxoproline <=> L-Glutamate. ATP + 5-Oxoproline + 2 H2O <=> ADP + Orthophosphate + L-Glutamate (R00251, EC 3.5.2.9). Catalysed by 5-oxoprolinase (ATP-hydrolysing): Sa4125_01700; 5-oxoprolinase (ATP-hydrolysing) subunit A: Sa4125_46710.
- Propanoate <=> Propanoyl-CoA. ATP + Propanoate + CoA <=> AMP + Diphosphate + Propanoyl-CoA (R00925, EC 6.2.1.1, 6.2.1.17). Catalysed by acetyl-CoA synthetase: acsA; propionyl-CoA synthetase: Sa4125_02380.
- Propanoate <=> Propanoyl-CoA. Acetyl-CoA + Propanoate <=> Acetate + Propanoyl-CoA (R00928, EC 2.8.3.1). Catalysed by propionate CoA-transferase: Sa4125_40300.
- Propanoate <=> Propanoyl phosphate. ATP + Propanoate <=> ADP + Propanoyl phosphate (R01353, EC 2.7.2.1). Catalysed by acetate kinase: ackA.
- D-Tagatose 6-phosphate <=> D-Fructose 6-phosphate (R11623, EC 5.1.3.40). Catalysed by D-tagatose 6-phosphate 4-epimerase: Sa4125_19780.
- myo-Inositol 4-phosphate <=> myo-Inositol. myo-Inositol 4-phosphate + H2O <=> myo-Inositol + Orthophosphate (R01186, EC 3.1.3.25). Catalysed by myo-inositol-1(or 4)-monophosphatase: Sa4125_03680, Sa4125_10660, Sa4125_18740.
- Glycerone <=> Glycerone phosphate. Phosphoenolpyruvate + Glycerone <=> Pyruvate + Glycerone phosphate (R01012, EC 2.7.1.121). Catalysed by phosphoenolpyruvate---glycerone phosphotransferase subunit DhaK: Sa4125_07160.
- 4-Aminobutyraldehyde <=> 4-Aminobutanoate. 4-Aminobutyraldehyde + NAD+ + H2O <=> 4-Aminobutanoate + NADH + H+ (R02549, EC 1.2.1.19). Catalysed by aminobutyraldehyde dehydrogenase: Sa4125_28920.
- 3,4-Dihydroxymandelaldehyde <=> 3,4-Dihydroxyphenylethyleneglycol. 3,4-Dihydroxyphenylethyleneglycol + NAD+ <=> 3,4-Dihydroxymandelaldehyde + NADH + H+ (R04880, EC 1.1.1.1). Catalysed by alcohol dehydrogenase: Sa4125_28670; S-(hydroxymethyl)glutathione dehydrogenase / alcohol dehydrogenase: adhC.
- Creatinine <=> Creatine. Creatinine + H2O <=> Creatine (R01884, EC 3.5.2.10). Catalysed by creatinine amidohydrolase: Sa4125_24240, Sa4125_24340, Sa4125_36020.
- Creatinine <=> N-Methylhydantoin. Creatinine + H2O <=> N-Methylhydantoin + Ammonia (R02922, EC 3.5.4.21). Catalysed by cytosine/creatinine deaminase: codA1, Sa4125_39800.
- N-Methylhydantoin <=> N-Carbamoylsarcosine. ATP + N-Methylhydantoin + 2 H2O <=> ADP + Orthophosphate + N-Carbamoylsarcosine (R03187, EC 3.5.2.14). Catalysed by N-methylhydantoinase A: Sa4125_46690; N-methylhydantoinase B: Sa4125_46680.
- L-Glutamate 5-semialdehyde <=> L-Glutamate. L-Glutamate 5-semialdehyde + NAD+ + H2O <=> L-Glutamate + NADH + H+ (R00245, EC 1.2.1.88). Catalysed by RHH-type transcriptional regulator, proline utilization regulon repressor / proline dehydrogenase / delta 1-pyrroline-5-carboxylate dehydrogenase: putA.
- 3'-Phosphoadenylyl sulfate <=> Adenylyl sulfate. 3'-Phosphoadenylyl sulfate + H2O <=> Adenylyl sulfate + Orthophosphate (R00508, EC 3.1.3.7). Catalysed by 3'(2'), 5'-bisphosphate nucleotidase: Sa4125_35260.
- Parapyruvate <=> Pyruvate. Parapyruvate <=> 2 Pyruvate (R00008, EC 4.1.3.17). Catalysed by 4-hydroxy-4-methyl-2-oxoglutarate aldolase: Sa4125_11910.
- Galactitol <=> D-Tagatose. Galactitol + NAD+ <=> D-Tagatose + NADH + H+ (R02928, EC 1.1.1.16). Catalysed by galactitol 2-dehydrogenase / sorbitol dehydrogenase: Sa4125_19490.
- D-Tagatose <=> D-Tagatose 6-phosphate. ATP + D-Tagatose <=> ADP + D-Tagatose 6-phosphate (R02927, EC 2.7.1.101). Catalysed by tagatose kinase: Sa4125_19520.
- D-Galactose <=> D-Galactono-1,4-lactone. D-Galactose + NAD+ <=> D-Galactono-1,4-lactone + NADH + H+ (R01094, EC 1.1.1.48). Catalysed by D-galactose 1-dehydrogenase: gal (Sa4125_16520).
- D-Galactose <=> D-Galactono-1,4-lactone. D-Galactose + NADP+ <=> D-Galactono-1,4-lactone + NADPH + H+ (R01097, EC 1.1.1.48). Catalysed by D-galactose 1-dehydrogenase: gal.
- sn-Glycerol 3-phosphate <=> Glycerone phosphate. sn-Glycerol 3-phosphate + NAD+ <=> Glycerone phosphate + NADH + H+ (R00842, EC 1.1.1.94). Catalysed by glycerol-3-phosphate dehydrogenase (NAD(P)+): gpsA (Sa4125_42400).
- sn-Glycerol 3-phosphate <=> Glycerone phosphate. sn-Glycerol 3-phosphate + NADP+ <=> Glycerone phosphate + NADPH + H+ (R00844, EC 1.1.1.94). Catalysed by glycerol-3-phosphate dehydrogenase (NAD(P)+): gpsA.
- sn-Glycerol 3-phosphate <=> Glycerol. ATP + Glycerol <=> ADP + sn-Glycerol 3-phosphate (R00847, EC 2.7.1.30). Catalysed by glycerol kinase: glpK (Sa4125_14230).
- sn-Glycerol 3-phosphate <=> Glycerone phosphate. sn-Glycerol 3-phosphate + FAD <=> Glycerone phosphate + FADH2 (R00848, EC 1.1.5.3). Catalysed by glycerol-3-phosphate dehydrogenase: glpD (Sa4125_14310).
- sn-Glycerol 3-phosphate <=> 1-Acyl-sn-glycerol 3-phosphate. Acyl phosphate + sn-Glycerol 3-phosphate <=> 1-Acyl-sn-glycerol 3-phosphate + Orthophosphate (R12241, EC 2.3.1.275). Catalysed by acyl phosphate:glycerol-3-phosphate acyltransferase: plsY (Sa4125_20230).
- N-Acetyl-D-glucosamine 6-phosphate <=> D-Glucosamine 6-phosphate. N-Acetyl-D-glucosamine 6-phosphate + H2O <=> D-Glucosamine 6-phosphate + Acetate (R02059, EC 3.5.1.25). Catalysed by N-acetylglucosamine-6-phosphate deacetylase: Sa4125_37320.
- N-Acetyl-D-glucosamine 6-phosphate <=> N-Acetylmuramic acid 6-phosphate. (R)-Lactate + N-Acetyl-D-glucosamine 6-phosphate <=> N-Acetylmuramic acid 6-phosphate + H2O (R08555, EC 4.2.1.126). Catalysed by N-acetylmuramic acid 6-phosphate etherase: murQ (Sa4125_37280).
- 5-Dehydro-4-deoxy-D-glucuronate <=> (4S)-4,6-Dihydroxy-2,5-dioxohexanoate (R04383, EC 5.3.1.17). Catalysed by 4-deoxy-L-threo-5-hexosulose-uronate ketol-isomerase: kduI (Sa4125_04450).
- 4-Deoxy-L-threo-hex-4-enopyranuronate <=> 5-Dehydro-4-deoxy-D-glucuronate (R13196, EC 4.2.99.25). Catalysed by unsaturated pyranuronate lyase: Sa4125_04440.
- Ethanolamine <=> Acetaldehyde. Ethanolamine <=> Acetaldehyde + Ammonia (R00749, EC 4.3.1.7). Catalysed by ethanolamine ammonia-lyase large subunit: eutB (Sa4125_04240); ethanolamine ammonia-lyase small subunit: eutC (Sa4125_04250).

Name of this pathway: Metabolic pathways - Aureimonas sp. SA4125
KEGG pathway auz01100
